Reactions with no subsystem in Saccharomyces cerevisiae S288C (part 92 of 103)
Subsystem of RBA model of TFA model of The Consensus Genome-Scale Metabolic Model of Yeast (SchubertP/DeleteriousGenes), a genome-scale metabolic model of Saccharomyces cerevisiae S288C. It holds 8844 reactions and 1384 genes.

- macromolecule YOR245C (Q08650) [endoplasmic reticulum] + 17.91 fwd efficiency r_2372_iso3_enzyme [cytoplasm] → 0.418 compartment density for er [endoplasmic reticulum] + 0.418 compartment density for cell [cell]. r_2372_iso3_enzyme concentration (µmol), encoded by DGA1 [YOR245C].
- macromolecule YOR245C (Q08650) [endoplasmic reticulum] + 17.91 fwd efficiency r_2395_iso3_enzyme [cytoplasm] → 0.418 compartment density for er [endoplasmic reticulum] + 0.418 compartment density for cell [cell]. r_2395_iso3_enzyme concentration (µmol), encoded by DGA1 [YOR245C].
- macromolecule YOR245C (Q08650) [endoplasmic reticulum] + 17.91 fwd efficiency r_2393_iso3_enzyme [cytoplasm] → 0.418 compartment density for er [endoplasmic reticulum] + 0.418 compartment density for cell [cell]. r_2393_iso3_enzyme concentration (µmol), encoded by DGA1 [YOR245C].
- macromolecule YOR245C (Q08650) [endoplasmic reticulum] + 15.8965 fwd efficiency r_2370_iso3_enzyme [cytoplasm] → 0.418 compartment density for er [endoplasmic reticulum] + 0.418 compartment density for cell [cell]. r_2370_iso3_enzyme concentration (µmol), encoded by DGA1 [YOR245C].
- macromolecule YOR245C (Q08650) [endoplasmic reticulum] + 17.91 fwd efficiency r_2383_iso3_enzyme [cytoplasm] → 0.418 compartment density for er [endoplasmic reticulum] + 0.418 compartment density for cell [cell]. r_2383_iso3_enzyme concentration (µmol), encoded by DGA1 [YOR245C].
- macromolecule YOR245C (Q08650) [endoplasmic reticulum] + 17.91 fwd efficiency r_2423_enzyme [cytoplasm] → 0.418 compartment density for er [endoplasmic reticulum] + 0.418 compartment density for cell [cell]. r_2423_enzyme concentration (µmol), encoded by DGA1 [YOR245C].
- macromolecule YOR245C (Q08650) [endoplasmic reticulum] + 17.91 fwd efficiency r_2391_iso3_enzyme [cytoplasm] → 0.418 compartment density for er [endoplasmic reticulum] + 0.418 compartment density for cell [cell]. r_2391_iso3_enzyme concentration (µmol), encoded by DGA1 [YOR245C].
- macromolecule YOR245C (Q08650) [endoplasmic reticulum] + 17.91 fwd efficiency r_2373_iso3_enzyme [cytoplasm] → 0.418 compartment density for er [endoplasmic reticulum] + 0.418 compartment density for cell [cell]. r_2373_iso3_enzyme concentration (µmol), encoded by DGA1 [YOR245C].
- macromolecule YOR245C (Q08650) [endoplasmic reticulum] + 17.91 fwd efficiency r_2379_iso3_enzyme [cytoplasm] → 0.418 compartment density for er [endoplasmic reticulum] + 0.418 compartment density for cell [cell]. r_2379_iso3_enzyme concentration (µmol), encoded by DGA1 [YOR245C].
- macromolecule YOR245C (Q08650) [endoplasmic reticulum] + 17.91 fwd efficiency r_2421_enzyme [cytoplasm] → 0.418 compartment density for er [endoplasmic reticulum] + 0.418 compartment density for cell [cell]. r_2421_enzyme concentration (µmol), encoded by DGA1 [YOR245C].
- macromolecule YOR245C (Q08650) [endoplasmic reticulum] + 17.91 fwd efficiency r_2417_enzyme [cytoplasm] → 0.418 compartment density for er [endoplasmic reticulum] + 0.418 compartment density for cell [cell]. r_2417_enzyme concentration (µmol), encoded by DGA1 [YOR245C].
- macromolecule YOR245C (Q08650) [endoplasmic reticulum] + 17.91 fwd efficiency r_2419_enzyme [cytoplasm] → 0.418 compartment density for er [endoplasmic reticulum] + 0.418 compartment density for cell [cell]. r_2419_enzyme concentration (µmol), encoded by DGA1 [YOR245C].
- macromolecule YOR245C (Q08650) [endoplasmic reticulum] + 17.91 fwd efficiency r_2387_iso3_enzyme [cytoplasm] → 0.418 compartment density for er [endoplasmic reticulum] + 0.418 compartment density for cell [cell]. r_2387_iso3_enzyme concentration (µmol), encoded by DGA1 [YOR245C].
- macromolecule YOR245C (Q08650) [endoplasmic reticulum] + 17.91 fwd efficiency r_2394_iso3_enzyme [cytoplasm] → 0.418 compartment density for er [endoplasmic reticulum] + 0.418 compartment density for cell [cell]. r_2394_iso3_enzyme concentration (µmol), encoded by DGA1 [YOR245C].
- macromolecule YOR245C (Q08650) [endoplasmic reticulum] + 17.91 fwd efficiency r_2430_enzyme [cytoplasm] → 0.418 compartment density for er [endoplasmic reticulum] + 0.418 compartment density for cell [cell]. r_2430_enzyme concentration (µmol), encoded by DGA1 [YOR245C].
- macromolecule YOR245C (Q08650) [endoplasmic reticulum] + 17.91 fwd efficiency r_2424_enzyme [cytoplasm] → 0.418 compartment density for er [endoplasmic reticulum] + 0.418 compartment density for cell [cell]. r_2424_enzyme concentration (µmol), encoded by DGA1 [YOR245C].
- macromolecule YOR245C (Q08650) [endoplasmic reticulum] + 17.91 fwd efficiency r_2414_enzyme [cytoplasm] → 0.418 compartment density for er [endoplasmic reticulum] + 0.418 compartment density for cell [cell]. r_2414_enzyme concentration (µmol), encoded by DGA1 [YOR245C].
- macromolecule YOR245C (Q08650) [endoplasmic reticulum] + 17.91 fwd efficiency r_2376_iso3_enzyme [cytoplasm] → 0.418 compartment density for er [endoplasmic reticulum] + 0.418 compartment density for cell [cell]. r_2376_iso3_enzyme concentration (µmol), encoded by DGA1 [YOR245C].
- macromolecule YOR245C (Q08650) [endoplasmic reticulum] + 17.91 fwd efficiency r_2406_enzyme [cytoplasm] → 0.418 compartment density for er [endoplasmic reticulum] + 0.418 compartment density for cell [cell]. r_2406_enzyme concentration (µmol), encoded by DGA1 [YOR245C].
- macromolecule YOR245C (Q08650) [endoplasmic reticulum] + 17.91 fwd efficiency r_2374_iso3_enzyme [cytoplasm] → 0.418 compartment density for er [endoplasmic reticulum] + 0.418 compartment density for cell [cell]. r_2374_iso3_enzyme concentration (µmol), encoded by DGA1 [YOR245C].
- macromolecule YOR245C (Q08650) [endoplasmic reticulum] + 17.91 fwd efficiency r_2392_iso3_enzyme [cytoplasm] → 0.418 compartment density for er [endoplasmic reticulum] + 0.418 compartment density for cell [cell]. r_2392_iso3_enzyme concentration (µmol), encoded by DGA1 [YOR245C].
- macromolecule YOR245C (Q08650) [endoplasmic reticulum] + 17.91 fwd efficiency r_2431_enzyme [cytoplasm] → 0.418 compartment density for er [endoplasmic reticulum] + 0.418 compartment density for cell [cell]. r_2431_enzyme concentration (µmol), encoded by DGA1 [YOR245C].
- macromolecule YOR245C (Q08650) [endoplasmic reticulum] + 17.91 fwd efficiency r_2369_iso3_enzyme [cytoplasm] → 0.418 compartment density for er [endoplasmic reticulum] + 0.418 compartment density for cell [cell]. r_2369_iso3_enzyme concentration (µmol), encoded by DGA1 [YOR245C].
- macromolecule YOR245C (Q08650) [endoplasmic reticulum] + 17.91 fwd efficiency r_2382_iso3_enzyme [cytoplasm] → 0.418 compartment density for er [endoplasmic reticulum] + 0.418 compartment density for cell [cell]. r_2382_iso3_enzyme concentration (µmol), encoded by DGA1 [YOR245C].
- macromolecule YOR245C (Q08650) [endoplasmic reticulum] + 17.91 fwd efficiency r_2381_iso3_enzyme [cytoplasm] → 0.418 compartment density for er [endoplasmic reticulum] + 0.418 compartment density for cell [cell]. r_2381_iso3_enzyme concentration (µmol), encoded by DGA1 [YOR245C].
- macromolecule YOR245C (Q08650) [endoplasmic reticulum] + 17.91 fwd efficiency r_2398_iso3_enzyme [cytoplasm] → 0.418 compartment density for er [endoplasmic reticulum] + 0.418 compartment density for cell [cell]. r_2398_iso3_enzyme concentration (µmol), encoded by DGA1 [YOR245C].
- macromolecule YOR245C (Q08650) [endoplasmic reticulum] + 17.91 fwd efficiency r_2407_enzyme [cytoplasm] → 0.418 compartment density for er [endoplasmic reticulum] + 0.418 compartment density for cell [cell]. r_2407_enzyme concentration (µmol), encoded by DGA1 [YOR245C].
- macromolecule YOR245C (Q08650) [endoplasmic reticulum] + 17.91 fwd efficiency r_2405_enzyme [cytoplasm] → 0.418 compartment density for er [endoplasmic reticulum] + 0.418 compartment density for cell [cell]. r_2405_enzyme concentration (µmol), encoded by DGA1 [YOR245C].
- macromolecule YOR245C (Q08650) [endoplasmic reticulum] + 17.91 fwd efficiency r_2399_iso3_enzyme [cytoplasm] → 0.418 compartment density for er [endoplasmic reticulum] + 0.418 compartment density for cell [cell]. r_2399_iso3_enzyme concentration (µmol), encoded by DGA1 [YOR245C].
- macromolecule YOR245C (Q08650) [endoplasmic reticulum] + 17.91 fwd efficiency r_2429_enzyme [cytoplasm] → 0.418 compartment density for er [endoplasmic reticulum] + 0.418 compartment density for cell [cell]. r_2429_enzyme concentration (µmol), encoded by DGA1 [YOR245C].
- macromolecule YOR245C (Q08650) [endoplasmic reticulum] + 17.91 fwd efficiency r_2408_enzyme [cytoplasm] → 0.418 compartment density for er [endoplasmic reticulum] + 0.418 compartment density for cell [cell]. r_2408_enzyme concentration (µmol), encoded by DGA1 [YOR245C].
- macromolecule YOR245C (Q08650) [endoplasmic reticulum] + 17.91 fwd efficiency r_2426_enzyme [cytoplasm] → 0.418 compartment density for er [endoplasmic reticulum] + 0.418 compartment density for cell [cell]. r_2426_enzyme concentration (µmol), encoded by DGA1 [YOR245C].
- macromolecule YOR245C (Q08650) [endoplasmic reticulum] + 17.91 fwd efficiency r_2390_iso3_enzyme [cytoplasm] → 0.418 compartment density for er [endoplasmic reticulum] + 0.418 compartment density for cell [cell]. r_2390_iso3_enzyme concentration (µmol), encoded by DGA1 [YOR245C].
- macromolecule YOR245C (Q08650) [endoplasmic reticulum] + 17.91 fwd efficiency r_2397_iso3_enzyme [cytoplasm] → 0.418 compartment density for er [endoplasmic reticulum] + 0.418 compartment density for cell [cell]. r_2397_iso3_enzyme concentration (µmol), encoded by DGA1 [YOR245C].
- macromolecule YOR245C (Q08650) [endoplasmic reticulum] + 17.91 fwd efficiency r_2418_enzyme [cytoplasm] → 0.418 compartment density for er [endoplasmic reticulum] + 0.418 compartment density for cell [cell]. r_2418_enzyme concentration (µmol), encoded by DGA1 [YOR245C].
- macromolecule YOR245C (Q08650) [endoplasmic reticulum] + 17.91 fwd efficiency r_2427_enzyme [cytoplasm] → 0.418 compartment density for er [endoplasmic reticulum] + 0.418 compartment density for cell [cell]. r_2427_enzyme concentration (µmol), encoded by DGA1 [YOR245C].
- macromolecule YOR245C (Q08650) [endoplasmic reticulum] + 17.91 fwd efficiency r_2416_enzyme [cytoplasm] → 0.418 compartment density for er [endoplasmic reticulum] + 0.418 compartment density for cell [cell]. r_2416_enzyme concentration (µmol), encoded by DGA1 [YOR245C].
- macromolecule YOR245C (Q08650) [endoplasmic reticulum] + 17.91 fwd efficiency r_2410_enzyme [cytoplasm] → 0.418 compartment density for er [endoplasmic reticulum] + 0.418 compartment density for cell [cell]. r_2410_enzyme concentration (µmol), encoded by DGA1 [YOR245C].
- macromolecule YOR245C (Q08650) [endoplasmic reticulum] + 17.91 fwd efficiency r_2385_iso3_enzyme [cytoplasm] → 0.418 compartment density for er [endoplasmic reticulum] + 0.418 compartment density for cell [cell]. r_2385_iso3_enzyme concentration (µmol), encoded by DGA1 [YOR245C].
- macromolecule YOR245C (Q08650) [endoplasmic reticulum] + 17.91 fwd efficiency r_2388_iso3_enzyme [cytoplasm] → 0.418 compartment density for er [endoplasmic reticulum] + 0.418 compartment density for cell [cell]. r_2388_iso3_enzyme concentration (µmol), encoded by DGA1 [YOR245C].
- macromolecule YOR245C (Q08650) [endoplasmic reticulum] + 17.91 fwd efficiency r_2409_enzyme [cytoplasm] → 0.418 compartment density for er [endoplasmic reticulum] + 0.418 compartment density for cell [cell]. r_2409_enzyme concentration (µmol), encoded by DGA1 [YOR245C].
- macromolecule YOR245C (Q08650) [endoplasmic reticulum] + 17.91 fwd efficiency r_2402_enzyme [cytoplasm] → 0.418 compartment density for er [endoplasmic reticulum] + 0.418 compartment density for cell [cell]. r_2402_enzyme concentration (µmol), encoded by DGA1 [YOR245C].
- macromolecule YOR245C (Q08650) [endoplasmic reticulum] + 17.91 fwd efficiency r_2384_iso3_enzyme [cytoplasm] → 0.418 compartment density for er [endoplasmic reticulum] + 0.418 compartment density for cell [cell]. r_2384_iso3_enzyme concentration (µmol), encoded by DGA1 [YOR245C].
- macromolecule YOR245C (Q08650) [endoplasmic reticulum] + 17.91 fwd efficiency r_2378_iso3_enzyme [cytoplasm] → 0.418 compartment density for er [endoplasmic reticulum] + 0.418 compartment density for cell [cell]. r_2378_iso3_enzyme concentration (µmol), encoded by DGA1 [YOR245C].
- macromolecule YOR245C (Q08650) [endoplasmic reticulum] + 17.91 fwd efficiency r_2396_iso3_enzyme [cytoplasm] → 0.418 compartment density for er [endoplasmic reticulum] + 0.418 compartment density for cell [cell]. r_2396_iso3_enzyme concentration (µmol), encoded by DGA1 [YOR245C].
- 0.018 Ala-tRNA(Ala) [cytoplasm] + 0.608 GTP [cytoplasm] + 1.216 H2O [cytoplasm] + 0.004 Cys-tRNA(Cys) [cytoplasm] + 0.022 Asp-tRNA(Asp) [cytoplasm] + 0.019 Glu-tRNA(Glu) [cytoplasm] + 0.017 Phe-tRNA(Phe) [cytoplasm] + 0.017 Gly-tRNA(Gly) [cytoplasm] + 0.007 His-tRNA(His) [cytoplasm] + 0.015 Ile-tRNA(Ile) [cytoplasm] + 0.025 Lys-tRNA(Lys) [cytoplasm] + 0.025 Leu-tRNA(Leu) [cytoplasm] + 0.005 Met-tRNA(Met) [cytoplasm] + 0.01 Asn-tRNA(Asn) [cytoplasm] + 0.026 Pro-tRNA(Pro) [cytoplasm] + 0.005 Gln-tRNA(Gln) [cytoplasm] + 0.01 Arg-tRNA(Arg) [cytoplasm] + 0.026 Ser-tRNA(Ser) [cytoplasm] + 0.014 Thr-tRNA(Thr) [cytoplasm] + 0.021 Val-tRNA(Val) [cytoplasm] + 0.006 Trp-tRNA(Trp) [cytoplasm] + 0.012 Tyr-tRNA(Tyr) [cytoplasm] + 0.608 ATP [cytoplasm] + 0.304 ATP [mitochondrion] + 0.304 H2O [mitochondrion] → 0.018 tRNA(Ala) [cytoplasm] + 0.608 GDP [cytoplasm] + 1.216 phosphate [cytoplasm] + 1.52 H+ [cytoplasm] + 0.004 tRNA(Cys) [cytoplasm] + 0.022 tRNA(Asp) [cytoplasm] + 0.019 tRNA(Glu) [cytoplasm] + 0.017 tRNA(Phe) [cytoplasm] + 0.017 tRNA(Gly) [cytoplasm] + 0.007 tRNA(His) [cytoplasm] + 0.015 tRNA(Ile) [cytoplasm] + 0.025 tRNA(Lys) [cytoplasm] + 0.025 tRNA(Leu) [cytoplasm] + 0.005 tRNA(Met) [cytoplasm] + 0.01 tRNA(Asn) [cytoplasm] + 0.026 tRNA(Pro) [cytoplasm] + 0.005 tRNA(Gln) [cytoplasm] + 0.01 tRNA(Arg) [cytoplasm] + 0.026 tRNA(Ser) [cytoplasm] + 0.014 tRNA(Thr) [cytoplasm] + 0.021 tRNA(Val) [cytoplasm] + 0.006 tRNA(Trp) [cytoplasm] + 0.012 tRNA(Tyr) [cytoplasm] + 0.304 capacity pm_translation [cytoplasm] + 0.608 ADP [cytoplasm] + 0.0152 capacity pm_folding [cytoplasm] + 0.0152 capacity pm_tom_translocation [cytoplasm] + 0.304 ADP [mitochondrion] + 0.304 phosphate [mitochondrion] + 0.304 H+ [mitochondrion] + 0.0152 capacity pm_tim23_translocation [cytoplasm] + macromolecule YOR251C (Q08686) [mitochondrion]. production reaction for YOR251C (µmol), no gene assigned.
- macromolecule YOR251C (Q08686) [mitochondrion] + 35.262 fwd efficiency CYANSTm_iso1_enzyme [cytoplasm] + 35.262 rev efficiency CYANSTm_iso1_enzyme [cytoplasm] → 0.304 compartment density for m [mitochondrion] + 0.304 compartment density for cell [cell]. CYANSTm_iso1_enzyme concentration (µmol), encoded by TUM1 [YOR251C].
- macromolecule YOR251C (Q08686) [mitochondrion] + 47.898 fwd efficiency r_4703_enzyme [cytoplasm] → 0.304 compartment density for m [mitochondrion] + 0.304 compartment density for cell [cell]. r_4703_enzyme concentration (µmol), encoded by TUM1 [YOR251C].
- 0.012 Ala-tRNA(Ala) + 0.352 GTP + 0.528 H2O + 0.003 Cys-tRNA(Cys) + 0.01 Asp-tRNA(Asp) + 0.009 Glu-tRNA(Glu) + 0.01 Phe-tRNA(Phe) + 0.011 Gly-tRNA(Gly) + 0.007 His-tRNA(His) + 0.009 Ile-tRNA(Ile) + 0.018 Lys-tRNA(Lys) + 0.019 Leu-tRNA(Leu) + 0.003 Met-tRNA(Met) + 0.011 Asn-tRNA(Asn) + 0.006 Pro-tRNA(Pro) + 0.008 Gln-tRNA(Gln) + 0.002 Arg-tRNA(Arg) + 0.01 Ser-tRNA(Ser) + 0.006 Thr-tRNA(Thr) + 0.015 Val-tRNA(Val) + 0.001 Trp-tRNA(Trp) + 0.006 Tyr-tRNA(Tyr) + 0.176 ATP → 0.012 tRNA(Ala) + 0.352 GDP + 0.528 phosphate + 0.704 H+ + 0.003 tRNA(Cys) + 0.01 tRNA(Asp) + 0.009 tRNA(Glu) + 0.01 tRNA(Phe) + 0.011 tRNA(Gly) + 0.007 tRNA(His) + 0.009 tRNA(Ile) + 0.018 tRNA(Lys) + 0.019 tRNA(Leu) + 0.003 tRNA(Met) + 0.011 tRNA(Asn) + 0.006 tRNA(Pro) + 0.008 tRNA(Gln) + 0.002 tRNA(Arg) + 0.01 tRNA(Ser) + 0.006 tRNA(Thr) + 0.015 tRNA(Val) + 0.001 tRNA(Trp) + 0.006 tRNA(Tyr) + 0.176 capacity pm_translation + 0.176 ADP + 0.0088 capacity pm_folding + macromolecule YOR253W (Q08689) in the cytoplasm. production reaction for YOR253W (µmol), no gene assigned.
- 0.062 Ala-tRNA(Ala) [cytoplasm] + 1.68 GTP [cytoplasm] + 2.52 H2O [cytoplasm] + 0.007 Cys-tRNA(Cys) [cytoplasm] + 0.05 Asp-tRNA(Asp) [cytoplasm] + 0.053 Glu-tRNA(Glu) [cytoplasm] + 0.053 Phe-tRNA(Phe) [cytoplasm] + 0.05 Gly-tRNA(Gly) [cytoplasm] + 0.021 His-tRNA(His) [cytoplasm] + 0.061 Ile-tRNA(Ile) [cytoplasm] + 0.045 Lys-tRNA(Lys) [cytoplasm] + 0.087 Leu-tRNA(Leu) [cytoplasm] + 0.032 Met-tRNA(Met) [cytoplasm] + 0.032 Asn-tRNA(Asn) [cytoplasm] + 0.023 Pro-tRNA(Pro) [cytoplasm] + 0.028 Gln-tRNA(Gln) [cytoplasm] + 0.031 Arg-tRNA(Arg) [cytoplasm] + 0.061 Ser-tRNA(Ser) [cytoplasm] + 0.045 Thr-tRNA(Thr) [cytoplasm] + 0.049 Val-tRNA(Val) [cytoplasm] + 0.015 Trp-tRNA(Trp) [cytoplasm] + 0.035 Tyr-tRNA(Tyr) [cytoplasm] + 0.84 ATP [cytoplasm] → 0.062 tRNA(Ala) [cytoplasm] + 1.68 GDP [cytoplasm] + 2.52 phosphate [cytoplasm] + 3.36 H+ [cytoplasm] + 0.007 tRNA(Cys) [cytoplasm] + 0.05 tRNA(Asp) [cytoplasm] + 0.053 tRNA(Glu) [cytoplasm] + 0.053 tRNA(Phe) [cytoplasm] + 0.05 tRNA(Gly) [cytoplasm] + 0.021 tRNA(His) [cytoplasm] + 0.061 tRNA(Ile) [cytoplasm] + 0.045 tRNA(Lys) [cytoplasm] + 0.087 tRNA(Leu) [cytoplasm] + 0.032 tRNA(Met) [cytoplasm] + 0.032 tRNA(Asn) [cytoplasm] + 0.023 tRNA(Pro) [cytoplasm] + 0.028 tRNA(Gln) [cytoplasm] + 0.031 tRNA(Arg) [cytoplasm] + 0.061 tRNA(Ser) [cytoplasm] + 0.045 tRNA(Thr) [cytoplasm] + 0.049 tRNA(Val) [cytoplasm] + 0.015 tRNA(Trp) [cytoplasm] + 0.035 tRNA(Tyr) [cytoplasm] + 0.84 capacity pm_translation [cytoplasm] + 0.84 ADP [cytoplasm] + 0.042 capacity pm_folding [cytoplasm] + macromolecule YOR270C (P32563) [vacuole]. production reaction for YOR270C (µmol), no gene assigned.
- 0.028 Ala-tRNA(Ala) [cytoplasm] + 0.654 GTP [cytoplasm] + 1.308 H2O [cytoplasm] + 0.002 Cys-tRNA(Cys) [cytoplasm] + 0.01 Asp-tRNA(Asp) [cytoplasm] + 0.013 Glu-tRNA(Glu) [cytoplasm] + 0.011 Phe-tRNA(Phe) [cytoplasm] + 0.025 Gly-tRNA(Gly) [cytoplasm] + 0.008 His-tRNA(His) [cytoplasm] + 0.018 Ile-tRNA(Ile) [cytoplasm] + 0.02 Lys-tRNA(Lys) [cytoplasm] + 0.038 Leu-tRNA(Leu) [cytoplasm] + 0.009 Met-tRNA(Met) [cytoplasm] + 0.018 Asn-tRNA(Asn) [cytoplasm] + 0.019 Pro-tRNA(Pro) [cytoplasm] + 0.008 Gln-tRNA(Gln) [cytoplasm] + 0.016 Arg-tRNA(Arg) [cytoplasm] + 0.026 Ser-tRNA(Ser) [cytoplasm] + 0.021 Thr-tRNA(Thr) [cytoplasm] + 0.028 Val-tRNA(Val) [cytoplasm] + 0.004 Trp-tRNA(Trp) [cytoplasm] + 0.005 Tyr-tRNA(Tyr) [cytoplasm] + 0.654 ATP [cytoplasm] + 0.327 ATP [mitochondrion] + 0.327 H2O [mitochondrion] → 0.028 tRNA(Ala) [cytoplasm] + 0.654 GDP [cytoplasm] + 1.308 phosphate [cytoplasm] + 1.635 H+ [cytoplasm] + 0.002 tRNA(Cys) [cytoplasm] + 0.01 tRNA(Asp) [cytoplasm] + 0.013 tRNA(Glu) [cytoplasm] + 0.011 tRNA(Phe) [cytoplasm] + 0.025 tRNA(Gly) [cytoplasm] + 0.008 tRNA(His) [cytoplasm] + 0.018 tRNA(Ile) [cytoplasm] + 0.02 tRNA(Lys) [cytoplasm] + 0.038 tRNA(Leu) [cytoplasm] + 0.009 tRNA(Met) [cytoplasm] + 0.018 tRNA(Asn) [cytoplasm] + 0.019 tRNA(Pro) [cytoplasm] + 0.008 tRNA(Gln) [cytoplasm] + 0.016 tRNA(Arg) [cytoplasm] + 0.026 tRNA(Ser) [cytoplasm] + 0.021 tRNA(Thr) [cytoplasm] + 0.028 tRNA(Val) [cytoplasm] + 0.004 tRNA(Trp) [cytoplasm] + 0.005 tRNA(Tyr) [cytoplasm] + 0.327 capacity pm_translation [cytoplasm] + 0.654 ADP [cytoplasm] + 0.01635 capacity pm_folding [cytoplasm] + 0.01635 capacity pm_tom_translocation [cytoplasm] + 0.327 ADP [mitochondrion] + 0.327 phosphate [mitochondrion] + 0.327 H+ [mitochondrion] + 0.01635 capacity pm_tim22_translocation [cytoplasm] + macromolecule YOR271C (Q12029) [mitochondrial membrane]. production reaction for YOR271C (µmol), no gene assigned.
- macromolecule YOR271C (Q12029) [mitochondrial membrane] + 28.9144 fwd efficiency SERtm_iso2_enzyme [cytoplasm] + 32.1271 rev efficiency SERtm_iso2_enzyme [cytoplasm] → 0.327 compartment density for mm [mitochondrial membrane] + 0.327 compartment density for cell [cell]. SERtm_iso2_enzyme concentration (µmol), encoded by FSF1 [YOR271C].
- 0.047 Ala-tRNA(Ala) [cytoplasm] + 1.318 GTP [cytoplasm] + 4.613 H2O [cytoplasm] + 0.005 Cys-tRNA(Cys) [cytoplasm] + 0.027 Asp-tRNA(Asp) [cytoplasm] + 0.033 Glu-tRNA(Glu) [cytoplasm] + 0.039 Phe-tRNA(Phe) [cytoplasm] + 0.046 Gly-tRNA(Gly) [cytoplasm] + 0.009 His-tRNA(His) [cytoplasm] + 0.038 Ile-tRNA(Ile) [cytoplasm] + 0.032 Lys-tRNA(Lys) [cytoplasm] + 0.066 Leu-tRNA(Leu) [cytoplasm] + 0.024 Met-tRNA(Met) [cytoplasm] + 0.02 Asn-tRNA(Asn) [cytoplasm] + 0.043 Pro-tRNA(Pro) [cytoplasm] + 0.013 Gln-tRNA(Gln) [cytoplasm] + 0.031 Arg-tRNA(Arg) [cytoplasm] + 0.056 Ser-tRNA(Ser) [cytoplasm] + 0.047 Thr-tRNA(Thr) [cytoplasm] + 0.048 Val-tRNA(Val) [cytoplasm] + 0.013 Trp-tRNA(Trp) [cytoplasm] + 0.022 Tyr-tRNA(Tyr) [cytoplasm] + 3.295 ATP [cytoplasm] + 0.001 GPI anchored protein (1 short and 1 long chain FAs) [endoplasmic reticulum] + 0.002 protein N-glycosylated [cell envelope] → 0.047 tRNA(Ala) [cytoplasm] + 1.318 GDP [cytoplasm] + 4.613 phosphate [cytoplasm] + 5.272 H+ [cytoplasm] + 0.005 tRNA(Cys) [cytoplasm] + 0.027 tRNA(Asp) [cytoplasm] + 0.033 tRNA(Glu) [cytoplasm] + 0.039 tRNA(Phe) [cytoplasm] + 0.046 tRNA(Gly) [cytoplasm] + 0.009 tRNA(His) [cytoplasm] + 0.038 tRNA(Ile) [cytoplasm] + 0.032 tRNA(Lys) [cytoplasm] + 0.066 tRNA(Leu) [cytoplasm] + 0.024 tRNA(Met) [cytoplasm] + 0.02 tRNA(Asn) [cytoplasm] + 0.043 tRNA(Pro) [cytoplasm] + 0.013 tRNA(Gln) [cytoplasm] + 0.031 tRNA(Arg) [cytoplasm] + 0.056 tRNA(Ser) [cytoplasm] + 0.047 tRNA(Thr) [cytoplasm] + 0.048 tRNA(Val) [cytoplasm] + 0.013 tRNA(Trp) [cytoplasm] + 0.022 tRNA(Tyr) [cytoplasm] + 0.659 capacity pm_translation [cytoplasm] + 3.295 ADP [cytoplasm] + 0.03295 capacity pm_folding [cytoplasm] + 0.003 protein [endoplasmic reticulum] + 0.659 capacity pm_secretion [cytoplasm] + macromolecule YOR273C (Q12256) [cell envelope]. production reaction for YOR273C (µmol), no gene assigned.
- macromolecule YOR273C (Q12256) [cell envelope] + 45 fwd efficiency r_1263_iso3_enzyme [cytoplasm] + 45 rev efficiency r_1263_iso3_enzyme [cytoplasm] → 0.659 compartment density for ce [cell envelope] + 0.659 compartment density for cell [cell]. r_1263_iso3_enzyme concentration (µmol), encoded by TPO4 [YOR273C].
- macromolecule YOR273C (Q12256) [cell envelope] + 45 fwd efficiency r_1261_iso2_enzyme [cytoplasm] + 45 rev efficiency r_1261_iso2_enzyme [cytoplasm] → 0.659 compartment density for ce [cell envelope] + 0.659 compartment density for cell [cell]. r_1261_iso2_enzyme concentration (µmol), encoded by TPO4 [YOR273C].
- macromolecule YOR273C (Q12256) [cell envelope] → 0.659 compartment density for ce [cell envelope] + 0.659 compartment density for cell [cell]. SPMDt3i_iso5_enzyme concentration (µmol), encoded by TPO4 [YOR273C].
- macromolecule YOR273C (Q12256) [cell envelope] → 0.659 compartment density for ce [cell envelope] + 0.659 compartment density for cell [cell]. PTRCt3i_iso2_enzyme concentration (µmol), encoded by TPO4 [YOR273C].
- macromolecule YOR273C (Q12256) [cell envelope] + 45 fwd efficiency r_1252_iso2_enzyme [cytoplasm] + 45 rev efficiency r_1252_iso2_enzyme [cytoplasm] → 0.659 compartment density for ce [cell envelope] + 0.659 compartment density for cell [cell]. r_1252_iso2_enzyme concentration (µmol), encoded by TPO4 [YOR273C].
- macromolecule YOR273C (Q12256) [cell envelope] + 4.5 rev efficiency SPRMt2i_iso3_enzyme [cytoplasm] → 0.659 compartment density for ce [cell envelope] + 0.659 compartment density for cell [cell]. SPRMt2i_iso3_enzyme concentration (µmol), encoded by TPO4 [YOR273C].
- 0.012 Ala-tRNA(Ala) + 0.55 GTP + 0.825 H2O + 0.003 Cys-tRNA(Cys) + 0.019 Asp-tRNA(Asp) + 0.017 Glu-tRNA(Glu) + 0.01 Phe-tRNA(Phe) + 0.013 Gly-tRNA(Gly) + 0.006 His-tRNA(His) + 0.026 Ile-tRNA(Ile) + 0.024 Lys-tRNA(Lys) + 0.025 Leu-tRNA(Leu) + 0.002 Met-tRNA(Met) + 0.012 Asn-tRNA(Asn) + 0.015 Pro-tRNA(Pro) + 0.006 Gln-tRNA(Gln) + 0.014 Arg-tRNA(Arg) + 0.021 Ser-tRNA(Ser) + 0.019 Thr-tRNA(Thr) + 0.022 Val-tRNA(Val) + 0.001 Trp-tRNA(Trp) + 0.008 Tyr-tRNA(Tyr) + 0.275 ATP → 0.012 tRNA(Ala) + 0.55 GDP + 0.825 phosphate + 1.1 H+ + 0.003 tRNA(Cys) + 0.019 tRNA(Asp) + 0.017 tRNA(Glu) + 0.01 tRNA(Phe) + 0.013 tRNA(Gly) + 0.006 tRNA(His) + 0.026 tRNA(Ile) + 0.024 tRNA(Lys) + 0.025 tRNA(Leu) + 0.002 tRNA(Met) + 0.012 tRNA(Asn) + 0.015 tRNA(Pro) + 0.006 tRNA(Gln) + 0.014 tRNA(Arg) + 0.021 tRNA(Ser) + 0.019 tRNA(Thr) + 0.022 tRNA(Val) + 0.001 tRNA(Trp) + 0.008 tRNA(Tyr) + 0.275 capacity pm_translation + 0.275 ADP + 0.01375 capacity pm_folding + macromolecule YOR278W (P06174) in the cytoplasm. production reaction for YOR278W (µmol), no gene assigned.
- macromolecule YOR278W (P06174) [cytoplasm] + 5.40658 fwd efficiency UPP3S_enzyme [cytoplasm] → 0.275 compartment density for c [cytoplasm] + 0.275 compartment density for cell [cell]. UPP3S_enzyme concentration (µmol), encoded by HEM4 [YOR278W].
- 0.01 Ala-tRNA(Ala) + 0.46 GTP + 0.69 H2O + 0.003 Cys-tRNA(Cys) + 0.013 Asp-tRNA(Asp) + 0.018 Glu-tRNA(Glu) + 0.008 Phe-tRNA(Phe) + 0.018 Gly-tRNA(Gly) + 0.011 His-tRNA(His) + 0.015 Ile-tRNA(Ile) + 0.017 Lys-tRNA(Lys) + 0.016 Leu-tRNA(Leu) + 0.004 Met-tRNA(Met) + 0.012 Asn-tRNA(Asn) + 0.003 Pro-tRNA(Pro) + 0.01 Gln-tRNA(Gln) + 0.015 Arg-tRNA(Arg) + 0.014 Ser-tRNA(Ser) + 0.014 Thr-tRNA(Thr) + 0.02 Val-tRNA(Val) + 0.001 Trp-tRNA(Trp) + 0.008 Tyr-tRNA(Tyr) + 0.23 ATP → 0.01 tRNA(Ala) + 0.46 GDP + 0.69 phosphate + 0.92 H+ + 0.003 tRNA(Cys) + 0.013 tRNA(Asp) + 0.018 tRNA(Glu) + 0.008 tRNA(Phe) + 0.018 tRNA(Gly) + 0.011 tRNA(His) + 0.015 tRNA(Ile) + 0.017 tRNA(Lys) + 0.016 tRNA(Leu) + 0.004 tRNA(Met) + 0.012 tRNA(Asn) + 0.003 tRNA(Pro) + 0.01 tRNA(Gln) + 0.015 tRNA(Arg) + 0.014 tRNA(Ser) + 0.014 tRNA(Thr) + 0.02 tRNA(Val) + 0.001 tRNA(Trp) + 0.008 tRNA(Tyr) + 0.23 capacity pm_translation + 0.23 ADP + 0.0115 capacity pm_folding + macromolecule YOR283W (Q12040) in the cytoplasm. production reaction for YOR283W (µmol), no gene assigned.
- macromolecule YOR283W (Q12040) [cytoplasm] + 5.11509 fwd efficiency PGM_iso2_enzyme [cytoplasm] + 102.302 rev efficiency PGM_iso2_enzyme [cytoplasm] → 0.23 compartment density for c [cytoplasm] + 0.23 compartment density for cell [cell]. PGM_iso2_enzyme concentration (µmol), encoded by YOR283W.
- 0.009 Ala-tRNA(Ala) [cytoplasm] + 0.278 GTP [cytoplasm] + 0.556 H2O [cytoplasm] + 0.001 Cys-tRNA(Cys) [cytoplasm] + 0.009 Asp-tRNA(Asp) [cytoplasm] + 0.008 Glu-tRNA(Glu) [cytoplasm] + 0.004 Phe-tRNA(Phe) [cytoplasm] + 0.01 Gly-tRNA(Gly) [cytoplasm] + 0.005 His-tRNA(His) [cytoplasm] + 0.008 Ile-tRNA(Ile) [cytoplasm] + 0.01 Lys-tRNA(Lys) [cytoplasm] + 0.007 Leu-tRNA(Leu) [cytoplasm] + 0.004 Met-tRNA(Met) [cytoplasm] + 0.008 Asn-tRNA(Asn) [cytoplasm] + 0.009 Pro-tRNA(Pro) [cytoplasm] + 0.004 Gln-tRNA(Gln) [cytoplasm] + 0.004 Arg-tRNA(Arg) [cytoplasm] + 0.017 Ser-tRNA(Ser) [cytoplasm] + 0.002 Thr-tRNA(Thr) [cytoplasm] + 0.011 Val-tRNA(Val) [cytoplasm] + 0.003 Trp-tRNA(Trp) [cytoplasm] + 0.006 Tyr-tRNA(Tyr) [cytoplasm] + 0.278 ATP [cytoplasm] + 0.139 ATP [mitochondrion] + 0.139 H2O [mitochondrion] → 0.009 tRNA(Ala) [cytoplasm] + 0.278 GDP [cytoplasm] + 0.556 phosphate [cytoplasm] + 0.695 H+ [cytoplasm] + 0.001 tRNA(Cys) [cytoplasm] + 0.009 tRNA(Asp) [cytoplasm] + 0.008 tRNA(Glu) [cytoplasm] + 0.004 tRNA(Phe) [cytoplasm] + 0.01 tRNA(Gly) [cytoplasm] + 0.005 tRNA(His) [cytoplasm] + 0.008 tRNA(Ile) [cytoplasm] + 0.01 tRNA(Lys) [cytoplasm] + 0.007 tRNA(Leu) [cytoplasm] + 0.004 tRNA(Met) [cytoplasm] + 0.008 tRNA(Asn) [cytoplasm] + 0.009 tRNA(Pro) [cytoplasm] + 0.004 tRNA(Gln) [cytoplasm] + 0.004 tRNA(Arg) [cytoplasm] + 0.017 tRNA(Ser) [cytoplasm] + 0.002 tRNA(Thr) [cytoplasm] + 0.011 tRNA(Val) [cytoplasm] + 0.003 tRNA(Trp) [cytoplasm] + 0.006 tRNA(Tyr) [cytoplasm] + 0.139 capacity pm_translation [cytoplasm] + 0.278 ADP [cytoplasm] + 0.00695 capacity pm_folding [cytoplasm] + 0.00695 capacity pm_tom_translocation [cytoplasm] + 0.139 ADP [mitochondrion] + 0.139 phosphate [mitochondrion] + 0.139 H+ [mitochondrion] + 0.00695 capacity pm_tim23_translocation [cytoplasm] + macromolecule YOR285W (Q12305) [mitochondrion]. production reaction for YOR285W (µmol), no gene assigned.
- macromolecule YOR285W (Q12305) [mitochondrion] + 39.852 fwd efficiency CYANSTm_iso2_enzyme [cytoplasm] + 39.852 rev efficiency CYANSTm_iso2_enzyme [cytoplasm] → 0.139 compartment density for m [mitochondrion] + 0.139 compartment density for cell [cell]. CYANSTm_iso2_enzyme concentration (µmol), encoded by RDL1 [YOR285W].
- 0.011 Ala-tRNA(Ala) [cytoplasm] + 0.298 GTP [cytoplasm] + 0.596 H2O [cytoplasm] + 0.001 Cys-tRNA(Cys) [cytoplasm] + 0.006 Asp-tRNA(Asp) [cytoplasm] + 0.01 Glu-tRNA(Glu) [cytoplasm] + 0.007 Phe-tRNA(Phe) [cytoplasm] + 0.009 Gly-tRNA(Gly) [cytoplasm] + 0.004 His-tRNA(His) [cytoplasm] + 0.007 Ile-tRNA(Ile) [cytoplasm] + 0.018 Lys-tRNA(Lys) [cytoplasm] + 0.012 Leu-tRNA(Leu) [cytoplasm] + 0.002 Met-tRNA(Met) [cytoplasm] + 0.005 Asn-tRNA(Asn) [cytoplasm] + 0.012 Pro-tRNA(Pro) [cytoplasm] + 0.002 Gln-tRNA(Gln) [cytoplasm] + 0.007 Arg-tRNA(Arg) [cytoplasm] + 0.007 Ser-tRNA(Ser) [cytoplasm] + 0.012 Thr-tRNA(Thr) [cytoplasm] + 0.011 Val-tRNA(Val) [cytoplasm] + 0.001 Trp-tRNA(Trp) [cytoplasm] + 0.005 Tyr-tRNA(Tyr) [cytoplasm] + 0.298 ATP [cytoplasm] + 0.149 ATP [mitochondrion] + 0.149 H2O [mitochondrion] → 0.011 tRNA(Ala) [cytoplasm] + 0.298 GDP [cytoplasm] + 0.596 phosphate [cytoplasm] + 0.745 H+ [cytoplasm] + 0.001 tRNA(Cys) [cytoplasm] + 0.006 tRNA(Asp) [cytoplasm] + 0.01 tRNA(Glu) [cytoplasm] + 0.007 tRNA(Phe) [cytoplasm] + 0.009 tRNA(Gly) [cytoplasm] + 0.004 tRNA(His) [cytoplasm] + 0.007 tRNA(Ile) [cytoplasm] + 0.018 tRNA(Lys) [cytoplasm] + 0.012 tRNA(Leu) [cytoplasm] + 0.002 tRNA(Met) [cytoplasm] + 0.005 tRNA(Asn) [cytoplasm] + 0.012 tRNA(Pro) [cytoplasm] + 0.002 tRNA(Gln) [cytoplasm] + 0.007 tRNA(Arg) [cytoplasm] + 0.007 tRNA(Ser) [cytoplasm] + 0.012 tRNA(Thr) [cytoplasm] + 0.011 tRNA(Val) [cytoplasm] + 0.001 tRNA(Trp) [cytoplasm] + 0.005 tRNA(Tyr) [cytoplasm] + 0.149 capacity pm_translation [cytoplasm] + 0.298 ADP [cytoplasm] + 0.00745 capacity pm_folding [cytoplasm] + 0.00745 capacity pm_tom_translocation [cytoplasm] + 0.149 ADP [mitochondrion] + 0.149 phosphate [mitochondrion] + 0.149 H+ [mitochondrion] + 0.00745 capacity pm_tim23_translocation [cytoplasm] + macromolecule YOR286W (Q08742) [mitochondrion]. production reaction for YOR286W (µmol), no gene assigned.
- macromolecule YOR286W (Q08742) [mitochondrion] + 28.008 fwd efficiency CYANSTm_iso3_enzyme [cytoplasm] + 28.008 rev efficiency CYANSTm_iso3_enzyme [cytoplasm] → 0.149 compartment density for m [mitochondrion] + 0.149 compartment density for cell [cell]. CYANSTm_iso3_enzyme concentration (µmol), encoded by RDL2 [YOR286W].
- 0.003 Ala-tRNA(Ala) + 0.21 GTP + 0.315 H2O + 0.003 Asp-tRNA(Asp) + 0.01 Glu-tRNA(Glu) + 0.003 Phe-tRNA(Phe) + 0.004 Gly-tRNA(Gly) + 0.003 His-tRNA(His) + 0.005 Ile-tRNA(Ile) + 0.009 Lys-tRNA(Lys) + 0.009 Leu-tRNA(Leu) + 0.002 Met-tRNA(Met) + 0.005 Asn-tRNA(Asn) + 0.005 Pro-tRNA(Pro) + 0.009 Gln-tRNA(Gln) + 0.006 Arg-tRNA(Arg) + 0.003 Ser-tRNA(Ser) + 0.007 Thr-tRNA(Thr) + 0.007 Val-tRNA(Val) + 0.001 Trp-tRNA(Trp) + 0.011 Tyr-tRNA(Tyr) + 0.105 ATP → 0.003 tRNA(Ala) + 0.21 GDP + 0.315 phosphate + 0.42 H+ + 0.003 tRNA(Asp) + 0.01 tRNA(Glu) + 0.003 tRNA(Phe) + 0.004 tRNA(Gly) + 0.003 tRNA(His) + 0.005 tRNA(Ile) + 0.009 tRNA(Lys) + 0.009 tRNA(Leu) + 0.002 tRNA(Met) + 0.005 tRNA(Asn) + 0.005 tRNA(Pro) + 0.009 tRNA(Gln) + 0.006 tRNA(Arg) + 0.003 tRNA(Ser) + 0.007 tRNA(Thr) + 0.007 tRNA(Val) + 0.001 tRNA(Trp) + 0.011 tRNA(Tyr) + 0.105 capacity pm_translation + 0.105 ADP + 0.00525 capacity pm_folding + macromolecule YOR293W (Q08745) in the cytoplasm. production reaction for YOR293W (µmol), no gene assigned.
- 0.009 Ala-tRNA(Ala) + 0.384 GTP + 0.576 H2O + 0.002 Cys-tRNA(Cys) + 0.008 Asp-tRNA(Asp) + 0.008 Glu-tRNA(Glu) + 0.012 Phe-tRNA(Phe) + 0.01 Gly-tRNA(Gly) + 0.002 His-tRNA(His) + 0.014 Ile-tRNA(Ile) + 0.014 Lys-tRNA(Lys) + 0.023 Leu-tRNA(Leu) + 0.004 Met-tRNA(Met) + 0.013 Asn-tRNA(Asn) + 0.011 Pro-tRNA(Pro) + 0.004 Gln-tRNA(Gln) + 0.006 Arg-tRNA(Arg) + 0.017 Ser-tRNA(Ser) + 0.008 Thr-tRNA(Thr) + 0.011 Val-tRNA(Val) + 0.002 Trp-tRNA(Trp) + 0.014 Tyr-tRNA(Tyr) + 0.192 ATP → 0.009 tRNA(Ala) + 0.384 GDP + 0.576 phosphate + 0.768 H+ + 0.002 tRNA(Cys) + 0.008 tRNA(Asp) + 0.008 tRNA(Glu) + 0.012 tRNA(Phe) + 0.01 tRNA(Gly) + 0.002 tRNA(His) + 0.014 tRNA(Ile) + 0.014 tRNA(Lys) + 0.023 tRNA(Leu) + 0.004 tRNA(Met) + 0.013 tRNA(Asn) + 0.011 tRNA(Pro) + 0.004 tRNA(Gln) + 0.006 tRNA(Arg) + 0.017 tRNA(Ser) + 0.008 tRNA(Thr) + 0.011 tRNA(Val) + 0.002 tRNA(Trp) + 0.014 tRNA(Tyr) + 0.192 capacity pm_translation + 0.192 ADP + 0.0096 capacity pm_folding + macromolecule YOR297C (Q08749) in the cytoplasm. production reaction for YOR297C (µmol), no gene assigned.
- 0.031 Ala-tRNA(Ala) + 0.822 GTP + 1.233 H2O + 0.008 Cys-tRNA(Cys) + 0.018 Asp-tRNA(Asp) + 0.02 Glu-tRNA(Glu) + 0.018 Phe-tRNA(Phe) + 0.029 Gly-tRNA(Gly) + 0.012 His-tRNA(His) + 0.025 Ile-tRNA(Ile) + 0.023 Lys-tRNA(Lys) + 0.034 Leu-tRNA(Leu) + 0.005 Met-tRNA(Met) + 0.022 Asn-tRNA(Asn) + 0.023 Pro-tRNA(Pro) + 0.021 Gln-tRNA(Gln) + 0.014 Arg-tRNA(Arg) + 0.03 Ser-tRNA(Ser) + 0.026 Thr-tRNA(Thr) + 0.031 Val-tRNA(Val) + 0.003 Trp-tRNA(Trp) + 0.018 Tyr-tRNA(Tyr) + 0.411 ATP → 0.031 tRNA(Ala) + 0.822 GDP + 1.233 phosphate + 1.644 H+ + 0.008 tRNA(Cys) + 0.018 tRNA(Asp) + 0.02 tRNA(Glu) + 0.018 tRNA(Phe) + 0.029 tRNA(Gly) + 0.012 tRNA(His) + 0.025 tRNA(Ile) + 0.023 tRNA(Lys) + 0.034 tRNA(Leu) + 0.005 tRNA(Met) + 0.022 tRNA(Asn) + 0.023 tRNA(Pro) + 0.021 tRNA(Gln) + 0.014 tRNA(Arg) + 0.03 tRNA(Ser) + 0.026 tRNA(Thr) + 0.031 tRNA(Val) + 0.003 tRNA(Trp) + 0.018 tRNA(Tyr) + 0.411 capacity pm_translation + 0.411 ADP + 0.02055 capacity pm_folding + macromolecule YOR303W (P07258) in the cytoplasm. production reaction for YOR303W (µmol), no gene assigned.
- 0.03 Ala-tRNA(Ala) [cytoplasm] + 1.042 GTP [cytoplasm] + 3.647 H2O [cytoplasm] + 0.014 Cys-tRNA(Cys) [cytoplasm] + 0.023 Asp-tRNA(Asp) [cytoplasm] + 0.023 Glu-tRNA(Glu) [cytoplasm] + 0.04 Phe-tRNA(Phe) [cytoplasm] + 0.044 Gly-tRNA(Gly) [cytoplasm] + 0.01 His-tRNA(His) [cytoplasm] + 0.041 Ile-tRNA(Ile) [cytoplasm] + 0.019 Lys-tRNA(Lys) [cytoplasm] + 0.047 Leu-tRNA(Leu) [cytoplasm] + 0.01 Met-tRNA(Met) [cytoplasm] + 0.016 Asn-tRNA(Asn) [cytoplasm] + 0.016 Pro-tRNA(Pro) [cytoplasm] + 0.009 Gln-tRNA(Gln) [cytoplasm] + 0.016 Arg-tRNA(Arg) [cytoplasm] + 0.052 Ser-tRNA(Ser) [cytoplasm] + 0.039 Thr-tRNA(Thr) [cytoplasm] + 0.04 Val-tRNA(Val) [cytoplasm] + 0.009 Trp-tRNA(Trp) [cytoplasm] + 0.023 Tyr-tRNA(Tyr) [cytoplasm] + 2.605 ATP [cytoplasm] + 0.001 GPI anchored protein (1 short and 1 long chain FAs) [endoplasmic reticulum] + 0.002 protein N-glycosylated [cell envelope] → 0.03 tRNA(Ala) [cytoplasm] + 1.042 GDP [cytoplasm] + 3.647 phosphate [cytoplasm] + 4.168 H+ [cytoplasm] + 0.014 tRNA(Cys) [cytoplasm] + 0.023 tRNA(Asp) [cytoplasm] + 0.023 tRNA(Glu) [cytoplasm] + 0.04 tRNA(Phe) [cytoplasm] + 0.044 tRNA(Gly) [cytoplasm] + 0.01 tRNA(His) [cytoplasm] + 0.041 tRNA(Ile) [cytoplasm] + 0.019 tRNA(Lys) [cytoplasm] + 0.047 tRNA(Leu) [cytoplasm] + 0.01 tRNA(Met) [cytoplasm] + 0.016 tRNA(Asn) [cytoplasm] + 0.016 tRNA(Pro) [cytoplasm] + 0.009 tRNA(Gln) [cytoplasm] + 0.016 tRNA(Arg) [cytoplasm] + 0.052 tRNA(Ser) [cytoplasm] + 0.039 tRNA(Thr) [cytoplasm] + 0.04 tRNA(Val) [cytoplasm] + 0.009 tRNA(Trp) [cytoplasm] + 0.023 tRNA(Tyr) [cytoplasm] + 0.521 capacity pm_translation [cytoplasm] + 2.605 ADP [cytoplasm] + 0.02605 capacity pm_folding [cytoplasm] + 0.003 protein [endoplasmic reticulum] + 0.521 capacity pm_secretion [cytoplasm] + macromolecule YOR306C (Q08777) [cell envelope]. production reaction for YOR306C (µmol), no gene assigned.
- macromolecule YOR306C (Q08777) [cell envelope] → 0.521 compartment density for ce [cell envelope] + 0.521 compartment density for cell [cell]. r1106_enzyme concentration (µmol), encoded by MCH5 [YOR306C].
- 0.019 Ala-tRNA(Ala) [cytoplasm] + 0.58 GTP [cytoplasm] + 0.87 H2O [cytoplasm] + 0.002 Cys-tRNA(Cys) [cytoplasm] + 0.011 Asp-tRNA(Asp) [cytoplasm] + 0.012 Glu-tRNA(Glu) [cytoplasm] + 0.02 Phe-tRNA(Phe) [cytoplasm] + 0.016 Gly-tRNA(Gly) [cytoplasm] + 0.008 His-tRNA(His) [cytoplasm] + 0.025 Ile-tRNA(Ile) [cytoplasm] + 0.018 Lys-tRNA(Lys) [cytoplasm] + 0.032 Leu-tRNA(Leu) [cytoplasm] + 0.005 Met-tRNA(Met) [cytoplasm] + 0.013 Asn-tRNA(Asn) [cytoplasm] + 0.012 Pro-tRNA(Pro) [cytoplasm] + 0.004 Gln-tRNA(Gln) [cytoplasm] + 0.009 Arg-tRNA(Arg) [cytoplasm] + 0.026 Ser-tRNA(Ser) [cytoplasm] + 0.019 Thr-tRNA(Thr) [cytoplasm] + 0.019 Val-tRNA(Val) [cytoplasm] + 0.008 Trp-tRNA(Trp) [cytoplasm] + 0.012 Tyr-tRNA(Tyr) [cytoplasm] + 0.001 Ca(2+) [cytoplasm] + 0.29 ATP [cytoplasm] → 0.019 tRNA(Ala) [cytoplasm] + 0.58 GDP [cytoplasm] + 0.87 phosphate [cytoplasm] + 1.16 H+ [cytoplasm] + 0.002 tRNA(Cys) [cytoplasm] + 0.011 tRNA(Asp) [cytoplasm] + 0.012 tRNA(Glu) [cytoplasm] + 0.02 tRNA(Phe) [cytoplasm] + 0.016 tRNA(Gly) [cytoplasm] + 0.008 tRNA(His) [cytoplasm] + 0.025 tRNA(Ile) [cytoplasm] + 0.018 tRNA(Lys) [cytoplasm] + 0.032 tRNA(Leu) [cytoplasm] + 0.005 tRNA(Met) [cytoplasm] + 0.013 tRNA(Asn) [cytoplasm] + 0.012 tRNA(Pro) [cytoplasm] + 0.004 tRNA(Gln) [cytoplasm] + 0.009 tRNA(Arg) [cytoplasm] + 0.026 tRNA(Ser) [cytoplasm] + 0.019 tRNA(Thr) [cytoplasm] + 0.019 tRNA(Val) [cytoplasm] + 0.008 tRNA(Trp) [cytoplasm] + 0.012 tRNA(Tyr) [cytoplasm] + 0.29 capacity pm_translation [cytoplasm] + 0.29 ADP [cytoplasm] + 0.0145 capacity pm_folding [cytoplasm] + macromolecule YOR311C (Q12382) [endoplasmic reticulum]. production reaction for YOR311C (µmol), no gene assigned.
- macromolecule YOR311C (Q12382) [endoplasmic reticulum] + 12.474 fwd efficiency r_2513_enzyme [cytoplasm] → 0.29 compartment density for er [endoplasmic reticulum] + 0.29 compartment density for cell [cell]. r_2513_enzyme concentration (µmol), encoded by DGK1 [YOR311C].